Lactobacillus brevis strain SRCM101174 (Tjmoutinho/Lactobacillus): Benzoate degradation
Organism: Levilactobacillus brevis
4 reactions and 4 genes.
The model file names no subsystems; reactions are grouped by the subsystem or pathway that their identifiers have in BiGG, VMH, KEGG or MetaCyc, so a group may be only a fragment of its pathway.

reaction | equation | compartment | EC | gene rule | PMID
(S)-3-Hydroxybutanoyl-CoA:NADP+ oxidoreductase | NADP + (S)-3-Hydroxybutyryl-CoA ⇌ NADPH + H+ + Acetoacetyl-CoA | cytosol | 1.1.1.157 | 1580__SBML_DOT~SBML_DOT__peg_._599 or 1580__SBML_DOT~SBML_DOT__peg_._599 | -
4-Carboxymuconolactone carboxy-lyase | H+ + 4-Carboxymuconolactone → CO2 + 3-oxoadipate-enol-lactone | cytosol | 4.1.1.44 | 1580__SBML_DOT~SBML_DOT__peg_._2046 or 1580__SBML_DOT~SBML_DOT__peg_._2047 | -
4-oxalocrotonate tautomerase | 2-Hydroxymuconate → 4-Oxalocrotonate | cytosol | 5.3.2.-, 5.3.2.6 | 1580__SBML_DOT~SBML_DOT__peg_._1160 | -
4-hydroxybenzoate,NADH:oxygen oxidoreductase (1-hydroxylating, decarboxylating) | H2O + NAD + CO2 + Quinol → NADH + O2 + 2 H+ + 4-Hydroxybenzoate | cytosol | 1.14.13.64 | - | -

Genes: 1580__SBML_DOT~SBML_DOT__peg_._599, 1580__SBML_DOT~SBML_DOT__peg_._2046, 1580__SBML_DOT~SBML_DOT__peg_._2047, 1580__SBML_DOT~SBML_DOT__peg_._1160